Generated by homology with MetaCyc database (JunGeng/Microbiota-D3): TCA cycle IV (2-oxoglutarate decarboxylase)
Organism: an organism or community that the file does not name
5 reactions and 4 genes.

1. fumarase;fumarate hydratase;fumarase C;fumarase A;fumarase B (FUMHYDR-RXN), EC 4.2.1.2
   (S)-malate <=> fumarate + H2O  (system)
   Genes: WP_003527627.1
   Rhea 12463; KEGG R01082

2. citrate synthase (CITSYN-RXN), EC 2.3.3.16, 2.3.3.1
   acetyl-CoA + oxaloacetate + H2O => citrate + coenzyme A + H+  (system)
   Genes: WP_003527536.1
   Rhea 16846; KEGG R00351

3. citrate hydro-lyase;citrate dehydratase;citrate hydro-lyase (cis-aconitate-forming);aconitase;aconitate hydratase;Cytoplasmic aconitate hydratase (ACONITATEDEHYDR-RXN)
   citrate <=> cis-aconitate + H2O  (system)
   Genes: WP_022237331.1
   Rhea 10231; KEGG R01325

4. D-threo-isocitrate hydro-lyase (cis-aconitate-forming);aconitate hydratase;aconitase (ACONITATEHYDR-RXN)
   cis-aconitate + H2O <=> D-threo-isocitrate  (system)
   Genes: WP_022237331.1
   Rhea 22147; KEGG R01900

5. isocitrate dehydrogenase;NADP-dependent isocitrate dehydrogenase;NADP+-dependent isocitrate dehydrogenase (ISOCITDEH-RXN), EC 1.1.1.42
   NADP+ + D-threo-isocitrate <=> 2-oxoglutarate + CO2 + NADPH  (system)
   Genes: WP_003532477.1
   Rhea 19632; KEGG R00267

Genes: WP_003527627.1, WP_003527536.1, WP_022237331.1, WP_003532477.1